Glycine, serine and threonine metabolism in an organism or community that the file does not name
Subsystem of S6_minglc_871_04-11-2021 (andreas-wagner-uzh/community-assembly-2022), a genome-scale metabolic model of an organism or community that the file does not name. It holds 8 reactions.
The model file names no subsystems; reactions are grouped by the subsystem or pathway that their identifiers have in BiGG, VMH, KEGG or MetaCyc, so a group may be only a fragment of its pathway.

1. L-2-Amino-3-hydroxypropionic acid racemase
   L-Serine <=> ser-D  (cytosol)

2. D-serine ammonia-lyase
   ser-D <=> NH3 + Pyruvate  (cytosol)

3. L-Serine:glyoxylate aminotransferase
   glx + L-Serine <=> Glycine + hpyr  (cytosol)

4. L-Arginine:glycine amidinotransferase
   Glycine + L-Arginine => Ornithine + Glycocyamine  (cytosol)

5. Succinyl-CoA:glycine C-succinyl-transferase(decarboxylating)
   Glycine + Succinyl-CoA => CoA + CO2 + 5aop  (cytosol)

6. betaine aldehyde:oxygen oxidoreductase
   H2O + O2 + betald <=> H2O2 + H+ + glyb  (cytosol)

7. L-2,4-diaminobutanoate carboxy-lyase
   L-2,4-Diaminobutyrate <=> CO2 + 1,3-Propanediamine  (cytosol)

8. L-Cystathionine Lysteine-lyase (deaminating)
   H2O + (2R)-2-azaniumyl-4-{[(2R)-2-azaniumyl-2-carboxylatoethyl]sulfanyl}butanoate => NH3 + L-Cysteine + 2-Oxobutyrate  (cytosol)